One subsystem of L_rhamnosus_GG (BioSystemsUM/lab_models), a genome-scale metabolic model of an organism or community that the file does not name: 5 reactions and 14 genes.
The model file names no subsystems; reactions are grouped by the subsystem or pathway that their identifiers have in BiGG, VMH, KEGG or MetaCyc, so a group may be only a fragment of its pathway.

reaction | equation | compartment | EC | gene rule | PMID
D sorbitol dehydrogenase  D fructose producing | NAD+ + D-Sorbitol ⇌ Beta-D-fructose + H+ + NADH | cytoplasm | 1.1.1.14, 1.1.1.15 | LG02744 or LG01653 | -
6-Deoxy-L-galactose <=> L-Fuculose | 6-Deoxy-L-galactose ⇌ L-Fuculose | cytoplasm | - | LG00063 | -
D-Fructose 1-phosphate D-glyceraldehyde-3-phosphate-lyase | D-Fructose 1-phosphate ⇌ Dihydroxyacetone phosphate + D-Glyceraldehyde | cytoplasm | 4.1.2.13 | LG00414 or LG01145 or LG00860 or LG00193 or LG00413 or LG02751 or LG01046 or LG02756 or LG00524 | -
D-mannose-6-phosphate aldose-ketose-isomerase | D-Mannose 6-phosphate ⇌ Beta-D-Fructose 6-phosphate | cytoplasm | 5.3.1.8 | LG00331 | -
Beta-D-Fructose 1,6-bisphosphate 1-phosphohydrolase | Beta-D-Fructose 1,6-bisphosphate + H2O → Beta-D-Fructose 6-phosphate + Phosphate | cytoplasm | 3.1.3.11 | LG02923 | -

Genes: LG02744, LG01653, LG00063, LG00414, LG01145, LG00860, LG00193, LG00413, LG02751, LG01046, LG02756, LG00524, LG00331, LG02923

Subsystem: Fructose and mannose metabolism